Lysine degradation in Desulfovibrio salexigens (strain ATCC 14822 / DSM 2638 / NCIB 8403 / VKM B-1763)
Subsystem of Path2Models BMID000000141452, a genome-scale metabolic model of Desulfovibrio salexigens (strain ATCC 14822 / DSM 2638 / NCIB 8403 / VKM B-1763). It holds 7 reactions and 6 genes.
The model assigns no subsystems; reactions are grouped by the KEGG pathway of their KEGG reaction, so a group may be only a fragment of its pathway. Arrows are two-way because the pipeline did not curate directions.

reaction | equation | compartment | EC | gene rule | PMID
MNXR30562_i: L-2-aminoadipate:2-oxoglutarate aminotransferase | 2-oxoglutarate + L-2-aminoadipate <=> 2-oxoadipate(2-) + L-glutamate | intracellular | 2.6.1.39 | Desal_1473 | -
MNXR15177_i: D-Lysine:2-oxocarboxylate aminotransferase | a 2-oxocarboxylate + D-lysinium(1+) <=> a D-amino acid + 6-amino-2-oxohexanoic acid zwitterion | intracellular | 2.6.1.21 | Desal_1397 | -
MNXR3345_i: L-Lysine 2,3-aminomutase | L-lysinium(1+) <=> (3S)-3,6-diammoniohexanoate | intracellular | 5.4.3.2 | Desal_2912 or Desal_3316 or MetaCyc_GHES_2983_MONOMER or MetaCyc_GHES_3412_MONOMER | -
MNXR6765_i: (3S)-3,6-Diaminohexanoate 5,6-aminomutase | (3S)-3,6-diammoniohexanoate <=> (3S,5S)-3,5-diammoniohexanoate | intracellular | 5.4.3.3 | - | -
MNXR7279_i: L-erythro-3,5-diaminohexanoate:NAD+ oxidoreductase (deaminating) | H(+) + NADH(2-) + NH4(+) + (5S)-5-amino-3-oxohexanoic acid zwitterion <=> (3S,5S)-3,5-diammoniohexanoate + H2O + NAD(+) | intracellular | 1.4.1.11, 1.4.1.- | - | -
MNXR1863_i: (S)-3-Hydroxybutanoyl-CoA hydro-lyase | H2O + crotonoyl-CoA(4-) <=> (S)-3-hydroxybutanoyl-CoA(4-) | intracellular | 4.2.1.-, 4.2.1.116, 4.2.1.17, 4.2.1.55 | - | -
MNXR8615_i: L-3-Aminobutyryl-CoA ammonia-lyase | NH4(+) + crotonoyl-CoA(4-) <=> L-3-aminobutanoyl-CoA(3-) | intracellular | 4.3.1.14 | - | -

Genes: Desal_1473, Desal_1397, Desal_2912, Desal_3316, MetaCyc_GHES_2983_MONOMER, MetaCyc_GHES_3412_MONOMER